One subsystem of BF (cumbof/muODE), a genome-scale metabolic model of an organism or community that the file does not name: 21 reactions and 19 genes.

1. ATP:acetate phosphotransferase, EC 2.7.2.1
   ATP + Acetate <-> ADP + Acetylphosphate  (cytosol)
   Genes: CR626927_1_2135 or CR626927_1_403
   KEGG R00315; MetaNetX MNXR95269

2. acetyl-CoA:phosphate acetyltransferase, EC 2.3.1.8
   Phosphate + Acetyl-CoA <-> CoA + Acetylphosphate  (cytosol)
   Genes: CR626927_1_402
   KEGG R00230; MetaNetX MNXR103319

3. (S)-malate:NAD+ oxidoreductase, EC 1.1.1.37
   NAD + L-Malate <-> H+ + NADH + Oxaloacetate  (cytosol)
   Genes: CR626927_1_3689
   KEGG R00342; MetaNetX MNXR101439

4. (S)-Lactate:NAD+ oxidoreductase, EC 1.1.1.27
   NAD + L-Lactate <-> Pyruvate + H+ + NADH  (cytosol)
   Genes: CR626927_1_3332
   KEGG R00703; MetaNetX MNXR101040

5. Acetyl-CoA:formate C-acetyltransferase, EC 2.3.1.54
   Pyruvate + CoA -> Acetyl-CoA + Formate  (cytosol)
   Genes: CR626927_1_1252
   KEGG R00212; MetaNetX MNXR102514

6. (R)-Methylmalonyl-CoA CoA-carbonylmutase, EC 5.4.99.2
   L-methylmalonyl-CoA <-> Succinyl-CoA  (cytosol)
   Genes: CR626927_1_3530 and CR626927_1_3531
   KEGG R00833; MetaNetX MNXR101661

7. Propanoyl-CoA: succinate CoA-transferase, EC 2.8.3.27
   Succinate + Propionyl-CoA <-> Succinyl-CoA + Propionate  (cytosol)
   Genes: CR626927_1_27
   MetaNetX MNXR123152

8. ATP:propanoate phosphotransferase, EC 2.7.2.15, 2.7.2.1
   ATP + Propionate <-> ADP + Propionyl phosphate  (cytosol)
   Genes: CR626927_1_2135 or CR626927_1_403
   KEGG R01353; MetaNetX MNXR106946

9. (S)-malate hydro-lyase (fumarate-forming), EC 4.2.1.2
   L-Malate <-> H2O + Fumarate  (cytosol)
   Genes: CR626927_1_3962 or CR626927_1_573
   KEGG R01082; MetaNetX MNXR99705

10. fumarate reductase, EC 1.3.5.1
   Fumarate + Menaquinol 8 -> Succinate + Menaquinone 8  (cytosol)
   Genes: CR626927_1_23

11. fumarate reductase complex (i.e. FRD, involved in anaerobic respiration, repressed in aerobic respiration), EC 1.3.5.1
   Succinate + Ubiquinone-8 -> Fumarate + Ubiquinol-8  (cytosol)
   Genes: CR626927_1_23

12. fumarate reductase, EC 1.3.5.1
   Fumarate + 2-Demethylmenaquinol 8 -> Succinate + 2-Demethylmenaquinone 8  (cytosol)
   Genes: CR626927_1_23

13. Succinic dehydrogenase, EC 1.3.5.1
   Succinate + Ubiquinone-6 -> Fumarate + Ubiquinol-6  (cytosol)
   Genes: CR626927_1_23

14. fumarate reductase, EC 1.3.5.1
   Fumarate + Menaquinol6 -> Succinate + Menaquinone6  (cytosol)
   Genes: CR626927_1_23

15. succinate dehydrogenase (menaquinol 7:0 proton), EC 1.3.5.1
   Fumarate [cytosol] + mql7 [extracellular space] <-> Succinate [cytosol] + Menaquinone 7 [extracellular space]
   Genes: CR626927_1_23

16. succinate dehydrogenase (methylmenaquinol 7: 0proton), EC 1.3.5.1
   Fumarate [cytosol] + methymenaquinol 7 [extracellular space] -> Succinate [cytosol] + methylmenaquinone 7 [extracellular space]
   Genes: CR626927_1_23

17. Methylmalonyl-CoA epimerase, EC 5.1.99.1
   L-methylmalonyl-CoA <-> D-methylmalonyl-CoA  (cytosol)
   KEGG R02765; MetaNetX MNXR101657

18. 3-Mercaptolactate:NAD+ oxidoreductase, EC 1.1.1.27
   NAD + 3-Mercaptolactate <-> H+ + NADH + Mercaptopyruvate  (cytosol)
   Genes: CR626927_1_3332
   KEGG R03104; MetaNetX MNXR107949

19. 3-(3,5-Diiodo-4-hydroxyphenyl)lactate:NAD+ oxidoreductase, EC 1.1.1.37
   NAD + 3-(3,5-Diiodo-4-hydroxyphenyl)lactate <-> H+ + NADH + 3,5-Diiodo-4-hydroxyphenylpyruvate  (cytosol)
   Genes: CR626927_1_3689
   KEGG R03431; MetaNetX MNXR108165

20. propanoyl-CoA:formate C-propanoyltransferase, EC 2.3.1.54
   CoA + 2-Oxobutyrate -> Formate + Propionyl-CoA  (cytosol)
   Genes: CR626927_1_1252
   KEGG R06987; MetaNetX MNXR102135

21. methylmalonyl-CoA carboxy-lyase, EC 4.1.1.9
   H+ + L-methylmalonyl-CoA -> CO2 + Propionyl-CoA  (cytosol)
   Genes: ((CR626927_1_1526 or CR626927_1_3058 or CR626927_1_3276) and (CR626927_1_2751 or CR626927_1_3061)) or CR626927_1_167 or CR626927_1_4193

Subsystem: (S)-lactate fermentation to propanoate, acetate and hydrogen